Inorganic Ion Transport and Metabolism in an organism or community that the file does not name
Subsystem of iNbom (maureencarey/paradigm), a genome-scale metabolic model of an organism or community that the file does not name. It holds 6 reactions and 4 genes.
The model file names no subsystems; reactions are grouped by the subsystem or pathway that their identifiers have in BiGG, VMH, KEGG or MetaCyc, so a group may be only a fragment of its pathway.

reaction | equation | compartment | EC | gene rule | PMID
Ferroxidase | 4 Fe2+ + 4 H+ + O2 => 4 Iron (Fe3+) + 2 H2O | cytoplasm | 1.16.3.1 | NBO_61g0013 or NBO_74g0007 or NBO_453g0005 or NBO_1174gi001 | -
Salmochelin S4 Fe III transport via ABC system periplasm | ATP [cytoplasm] + H2O [cytoplasm] + Salmochelin-S4-Fe-III [extracellular] => ADP [cytoplasm] + H+ [cytoplasm] + Phosphate [cytoplasm] + Salmochelin-S4-Fe-III [cytoplasm] | several | - | - | -
Tungstate transport via ABC system (periplasm) | ATP [cytoplasm] + H2O [cytoplasm] + Tungstate [extracellular] => ADP [cytoplasm] + H+ [cytoplasm] + Phosphate [cytoplasm] + Tungstate [cytoplasm] | several | 3.6.3.55 | - | -
Ferric 2,3-dihydroxybenzoylserine transport via ABC system (periplasm) | ATP [cytoplasm] + Ferric 2,3-dihydroxybenzoylserine [extracellular] + H2O [cytoplasm] => ADP [cytoplasm] + Ferric 2,3-dihydroxybenzoylserine [cytoplasm] + H+ [cytoplasm] + Phosphate [cytoplasm] | several | - | - | -
Salmochelin s2 Fe III transport via ABC system periplasm | ATP [cytoplasm] + H2O [cytoplasm] + Salmochelin-S2-Fe-III [extracellular] => ADP [cytoplasm] + H+ [cytoplasm] + Phosphate [cytoplasm] + Salmochelin-S2-Fe-III [cytoplasm] | several | - | - | -
Fe-enterobactin transport via ABC system (periplasm) | ATP [cytoplasm] + Fe-enterobactin [extracellular] + H2O [cytoplasm] => ADP [cytoplasm] + Fe-enterobactin [cytoplasm] + H+ [cytoplasm] + Phosphate [cytoplasm] | several | 3.6.3.34 | - | -

Genes: NBO_61g0013, NBO_74g0007, NBO_453g0005, NBO_1174gi001